Glycine, serine and threonine metabolism in Homo sapiens
Subsystem of ecModel_batch (SysBioChalmers/EnzymeConstrained_humanModels), a genome-scale metabolic model of Homo sapiens. It holds 70 reactions and 27 genes.

reaction | equation | compartment | EC | gene rule | PMID
(No1) | ATP [cytosol] + glycerate [cytosol] + 1.3889e-06 prot_Q8IVS8 [extracellular] => 3-phospho-D-glycerate [cytosol] + ADP [cytosol] + H+ [cytosol] | several | - | GLYCTK | -
(arm) | 3-phospho-D-glycerate + NAD+ => pmet_HMR_3839 | cytosol | - | PHGDH or UBAC2 | -
(No1) | pmet_HMR_3839 [cytosol] + 8.9318e-07 prot_O43175 [extracellular] => 3-phosphonooxypyruvate [cytosol] + H+ [cytosol] + NADH [cytosol] | several | - | PHGDH | -
(No1) | 3-phosphonooxypyruvate [cytosol] + glutamate [cytosol] + 0.00015873 prot_Q9Y617 [extracellular] => 3-phosphoserine [cytosol] + AKG [cytosol] | several | - | PSAT1 | -
(arm) | 3-phosphoserine + H2O => pmet_HMR_3843 | cytosol | - | VPS29 or PSPH | -
(No1) | pmet_HMR_3843 [cytosol] + 3.4549e-07 prot_Q9UBQ0 [extracellular] => Pi [cytosol] + serine [cytosol] | several | - | VPS29 | -
(No1) | serine [cytosol] + THF [cytosol] + 3.1037e-05 prot_P34896 [extracellular] => 5,10-methylene-THF [cytosol] + glycine [cytosol] + H2O [cytosol] | several | - | SHMT1 | -
(reversible) (No1) | 5,10-methylene-THF [cytosol] + glycine [cytosol] + H2O [cytosol] + 5.5556e-05 prot_P34896 [extracellular] => serine [cytosol] + THF [cytosol] | several | - | SHMT1 | -
(arm) | serine => pmet_HMR_3883 | cytosol | - | SDSL or SRR | -
(No1) | pmet_HMR_3883 [cytosol] + 2.0276e-06 prot_Q96GA7 [extracellular] => H+ [cytosol] + NH3 [cytosol] + pyruvate [cytosol] | several | - | SDSL | -
(No1) | pyruvate [cytosol] + serine [cytosol] + 0.0007716 prot_P21549 [extracellular] => alanine [cytosol] + hydroxypyruvate [cytosol] | several | - | AGXT | -
(reversible) (No1) | acetate [cytosol] + alanine [cytosol] + 1.5694e-06 prot_Q03154 [extracellular] => H2O [cytosol] + N-acetyl-L-alanine [cytosol] | several | - | ACY1 | -
(No1) | H2O [cytosol] + N-acetyl-L-alanine [cytosol] + 1.5694e-06 prot_Q03154 [extracellular] => acetate [cytosol] + alanine [cytosol] | several | - | ACY1 | -
(No2) | pmet_HMR_3883 [cytosol] + 0.00019701 prot_Q9GZT4 [extracellular] => H+ [cytosol] + NH3 [cytosol] + pyruvate [cytosol] | several | - | SRR | -
(arm) | serine => pmet_HMR_4200 | cytosol | - | SDSL or SRR | -
(No1) | 2.0276e-06 prot_Q96GA7 [extracellular] + pmet_HMR_4200 [cytosol] => dehydroalanine [cytosol] + H2O [cytosol] | several | - | SDSL | -
(arm) | dehydroalanine + H2O => pmet_HMR_3974 | cytosol | - | SDSL or SRR | -
(No1) | 2.0276e-06 prot_Q96GA7 [extracellular] + pmet_HMR_3974 [cytosol] => H+ [cytosol] + NH3 [cytosol] + pyruvate [cytosol] | several | - | SDSL | -
(No2) | 0.00019701 prot_Q9GZT4 [extracellular] + pmet_HMR_3974 [cytosol] => H+ [cytosol] + NH3 [cytosol] + pyruvate [cytosol] | several | - | SRR | -
(No2) | 0.00019701 prot_Q9GZT4 [extracellular] + pmet_HMR_4200 [cytosol] => dehydroalanine [cytosol] + H2O [cytosol] | several | - | SRR | -
(No1) | 6 ATP [cytosol] + 6 glutamate [cytosol] + THF [cytosol] + 0.00023742 prot_Q05932 [extracellular] => 6 ADP [cytosol] + 6 H+ [cytosol] + 6 Pi [cytosol] + THF-hexaglutamate [cytosol] | several | - | FPGS | -
(No1) | 6 H2O [cytosol] + THF-hexaglutamate [cytosol] + 5.763e-06 prot_Q92820 [extracellular] => 6 glutamate [cytosol] + THF [cytosol] | several | - | GGH | -
(No2) | pmet_HMR_3843 [cytosol] + 3.4549e-07 prot_P78330 [extracellular] => Pi [cytosol] + serine [cytosol] | several | - | PSPH | -
(reversible) (No1) | 3-phosphoserine [cytosol] + AKG [cytosol] + 3.4722e-05 prot_Q9Y617 [extracellular] => 3-phosphonooxypyruvate [cytosol] + glutamate [cytosol] | several | - | PSAT1 | -
(reversible) (arm) | 3-phosphonooxypyruvate + H+ + NADH => pmet_HMR_3839_REV | cytosol | - | PHGDH or UBAC2 | -
(reversible) (No1) | 3.5251e-08 prot_O43175 [extracellular] + pmet_HMR_3839_REV [cytosol] => 3-phospho-D-glycerate [cytosol] + NAD+ [cytosol] | several | - | PHGDH | -
(reversible) (No2) | 3.5251e-08 prot_Q8NBM4 [extracellular] + pmet_HMR_3839_REV [cytosol] => 3-phospho-D-glycerate [cytosol] + NAD+ [cytosol] | several | - | UBAC2 | -
(No2) | pmet_HMR_3839 [cytosol] + 8.9318e-07 prot_Q8NBM4 [extracellular] => 3-phosphonooxypyruvate [cytosol] + H+ [cytosol] + NADH [cytosol] | several | - | UBAC2 | -
(No1) | ATP [mitochondria] + glycerate [mitochondria] + 1.3889e-06 prot_Q8IVS8 [extracellular] => 3-phospho-D-glycerate [mitochondria] + ADP [mitochondria] + H+ [mitochondria] | several | - | GLYCTK | -
(No1) | aminoacetone [cytosol] + H2O [cytosol] + O2 [cytosol] + 0.00019026 prot_Q16853 [extracellular] => H+ [cytosol] + H2O2 [cytosol] + methylglyoxal [cytosol] + NH3 [cytosol] | several | - | AOC3 | -
(No1) | H+ [cytosol] + methylglyoxal [cytosol] + NADH [cytosol] + 1.2626e-09 prot_Q9UBQ7 [extracellular] => D-lactaldehyde [cytosol] + NAD+ [cytosol] | several | - | GRHPR | -
(No1) | threonine [cytosol] + 2.0276e-06 prot_Q96GA7 [extracellular] => 2-oxobutyrate [cytosol] + H+ [cytosol] + NH3 [cytosol] | several | - | SDSL | -
(No1) | dimethylglycine [mitochondria] + FAD [mitochondria] + H2O [mitochondria] + 0.00092593 prot_Q9UI17 [extracellular] => FADH2 [mitochondria] + formaldehyde [mitochondria] + sarcosine [mitochondria] | several | - | DMGDH | -
(No1) | FADH2 [mitochondria] + methacrylyl-CoA [mitochondria] + 6.825e-06 prot_P45954 [extracellular] => FAD [mitochondria] + isobutyryl-CoA [mitochondria] | several | - | ACADSB | -
(reversible) (No1) | FAD [mitochondria] + isobutyryl-CoA [mitochondria] + 6.825e-06 prot_P45954 [extracellular] => FADH2 [mitochondria] + methacrylyl-CoA [mitochondria] | several | - | ACADSB | -
(No1) | 3-methylcrotonyl-CoA [mitochondria] + FADH2 [mitochondria] + 6.825e-06 prot_P45954 [extracellular] => FAD [mitochondria] + isovaleryl-CoA [mitochondria] | several | - | ACADSB | -
(reversible) (No1) | FAD [mitochondria] + isovaleryl-CoA [mitochondria] + 2.7778e-05 prot_P45954 [extracellular] => 3-methylcrotonyl-CoA [mitochondria] + FADH2 [mitochondria] | several | - | ACADSB | -
(No1) | 2-methylbutyryl-CoA [mitochondria] + FAD [mitochondria] + 6.825e-06 prot_P45954 [extracellular] => FADH2 [mitochondria] + tiglyl-CoA [mitochondria] | several | - | ACADSB | -
(reversible) (No1) | FADH2 [mitochondria] + tiglyl-CoA [mitochondria] + 6.825e-06 prot_P45954 [extracellular] => 2-methylbutyryl-CoA [mitochondria] + FAD [mitochondria] | several | - | ACADSB | -
(No1) | CoA [mitochondria] + L-2-amino-3-oxobutanoic acid [mitochondria] + 1.5874e-05 prot_O75600 [extracellular] => acetyl-CoA [mitochondria] + glycine [mitochondria] | several | - | GCAT | -
(reversible) (No1) | acetyl-CoA [mitochondria] + glycine [mitochondria] + 1.5874e-05 prot_O75600 [extracellular] => CoA [mitochondria] + L-2-amino-3-oxobutanoic acid [mitochondria] | several | - | GCAT | -
(arm) | glycine + H+ + succinyl-CoA => pmet_HMR_4742 | mitochondria | - | ALAS1 or CPNE7 | -
(No1) | 0.00030193 prot_P13196 [extracellular] + pmet_HMR_4742 [mitochondria] => 5-aminolevulinate [mitochondria] + CO2 [mitochondria] + CoA [mitochondria] | several | - | ALAS1 | -
(No2) | 0.00030193 prot_Q9UBL6 [extracellular] + pmet_HMR_4742 [mitochondria] => 5-aminolevulinate [mitochondria] + CO2 [mitochondria] + CoA [mitochondria] | several | - | CPNE7 | -
(No1) | 5,10-methylene-THF [mitochondria] + glycine [mitochondria] + H2O [mitochondria] + 5.5556e-05 prot_P34897 [extracellular] => serine [mitochondria] + THF [mitochondria] | several | - | SHMT2 | -
(reversible) (No1) | serine [mitochondria] + THF [mitochondria] + 3.1037e-05 prot_P34897 [extracellular] => 5,10-methylene-THF [mitochondria] + glycine [mitochondria] + H2O [mitochondria] | several | - | SHMT2 | -
(No1) | glycine [mitochondria] + H+ [mitochondria] + lipoamide [mitochondria] + 4.2801e-07 prot_P09622 [extracellular] + 4.2801e-07 prot_P23378 [extracellular] + 4.2801e-07 prot_P23434 [extracellular] + 4.2801e-07 prot_P48728 [extracellular] => CO2 [mitochondria] + S-aminomethyldihydrolipoamide [mitochondria] | several | - | DLD and GCSH and AMT and GLDC | -
(No1) | S-aminomethyldihydrolipoamide [mitochondria] + THF [mitochondria] + 3.0899e-07 prot_P09622 [extracellular] + 3.0899e-07 prot_P23378 [extracellular] + 3.0899e-07 prot_P23434 [extracellular] + 3.0899e-07 prot_P48728 [extracellular] => 5,10-methylene-THF [mitochondria] + dihydrolipoamide [mitochondria] + H+ [mitochondria] + NH3 [mitochondria] | several | - | DLD and GCSH and AMT and GLDC | -
(reversible) (No1) | dihydrolipoamide [mitochondria] + NAD+ [mitochondria] + 3.0899e-07 prot_P09622 [extracellular] + 3.0899e-07 prot_P23378 [extracellular] + 3.0899e-07 prot_P23434 [extracellular] + 3.0899e-07 prot_P48728 [extracellular] => H+ [mitochondria] + lipoamide [mitochondria] + NADH [mitochondria] | several | - | DLD and GCSH and AMT and GLDC | -
(No1) | H+ [mitochondria] + lipoamide [mitochondria] + NADH [mitochondria] + 4.2801e-07 prot_P09622 [extracellular] + 4.2801e-07 prot_P23378 [extracellular] + 4.2801e-07 prot_P23434 [extracellular] + 4.2801e-07 prot_P48728 [extracellular] => dihydrolipoamide [mitochondria] + NAD+ [mitochondria] | several | - | DLD and GCSH and AMT and GLDC | -
(No1) | glycine [mitochondria] + H+ [mitochondria] + lipoylprotein [mitochondria] + 3.0899e-07 prot_P09622 [extracellular] + 3.0899e-07 prot_P23378 [extracellular] + 3.0899e-07 prot_P23434 [extracellular] + 3.0899e-07 prot_P48728 [extracellular] => CO2 [mitochondria] + S-aminomethyldihydrolipoylprotein [mitochondria] | several | - | DLD and GCSH and AMT and GLDC | -
(No1) | S-aminomethyldihydrolipoylprotein [mitochondria] + THF [mitochondria] + 3.0899e-07 prot_P09622 [extracellular] + 3.0899e-07 prot_P23378 [extracellular] + 3.0899e-07 prot_P23434 [extracellular] + 3.0899e-07 prot_P48728 [extracellular] => 5,10-methylene-THF [mitochondria] + dihydrolipoylprotein [mitochondria] + H+ [mitochondria] + NH3 [mitochondria] | several | - | DLD and GCSH and AMT and GLDC | -
(reversible) (No1) | dihydrolipoylprotein [mitochondria] + NAD+ [mitochondria] + 4.8393e-07 prot_P09622 [extracellular] + 4.8393e-07 prot_P23378 [extracellular] + 4.8393e-07 prot_P23434 [extracellular] + 4.8393e-07 prot_P48728 [extracellular] => H+ [mitochondria] + lipoylprotein [mitochondria] + NADH [mitochondria] | several | - | DLD and GCSH and AMT and GLDC | -
(No1) | H+ [mitochondria] + lipoylprotein [mitochondria] + NADH [mitochondria] + 8.1699e-07 prot_P09622 [extracellular] + 8.1699e-07 prot_P23378 [extracellular] + 8.1699e-07 prot_P23434 [extracellular] + 8.1699e-07 prot_P48728 [extracellular] => dihydrolipoylprotein [mitochondria] + NAD+ [mitochondria] | several | - | DLD and GCSH and AMT and GLDC | -
(reversible) (arm) | glycine + succinyl-CoA => pmet_HMR_3939_REV | mitochondria | - | ALAS1 or CPNE7 | -
(reversible) (No1) | 0.00030193 prot_P13196 [extracellular] + pmet_HMR_3939_REV [mitochondria] => 2-amino-3-oxoadipate [mitochondria] + CoA [mitochondria] | several | - | ALAS1 | -
(arm) | 2-amino-3-oxoadipate + CoA => pmet_HMR_3939 | mitochondria | - | ALAS1 or CPNE7 | -
(No1) | pmet_HMR_3939 [mitochondria] + 0.00030193 prot_P13196 [extracellular] => glycine [mitochondria] + succinyl-CoA [mitochondria] | several | - | ALAS1 | -
(No2) | pmet_HMR_3939 [mitochondria] + 0.00030193 prot_Q9UBL6 [extracellular] => glycine [mitochondria] + succinyl-CoA [mitochondria] | several | - | CPNE7 | -
(reversible) (No2) | 0.00030193 prot_Q9UBL6 [extracellular] + pmet_HMR_3939_REV [mitochondria] => 2-amino-3-oxoadipate [mitochondria] + CoA [mitochondria] | several | - | CPNE7 | -
(No1) | ATP [cytosol] + creatine [cytosol] + 6.6613e-07 prot_P12277 [extracellular] => ADP [cytosol] + creatine-phosphate [cytosol] + H+ [cytosol] | several | - | CKB | -
(reversible) (No1) | ADP [cytosol] + creatine-phosphate [cytosol] + H+ [cytosol] + 5.7475e-07 prot_P12277 [extracellular] => ATP [cytosol] + creatine [cytosol] | several | - | CKB | -
(arm) | formaldehyde + H+ + NADPH + sarcosine => pmet_HMR_4700 | cytosol | - | PDPR or DMGDH | -
(No1) | pmet_HMR_4700 [cytosol] + 0.00092593 prot_Q8NCN5 [extracellular] => dimethylglycine [cytosol] + H2O [cytosol] + NADP+ [cytosol] | several | - | PDPR | -
(reversible) (arm) | dimethylglycine + H2O + NADP+ => pmet_HMR_4700_REV | cytosol | - | PDPR or DMGDH | -
(reversible) (No1) | 0.00092593 prot_Q8NCN5 [extracellular] + pmet_HMR_4700_REV [cytosol] => formaldehyde [cytosol] + H+ [cytosol] + NADPH [cytosol] + sarcosine [cytosol] | several | - | PDPR | -
(reversible) (No2) | 0.00092593 prot_Q9UI17 [extracellular] + pmet_HMR_4700_REV [cytosol] => formaldehyde [cytosol] + H+ [cytosol] + NADPH [cytosol] + sarcosine [cytosol] | several | - | DMGDH | -
(No2) | pmet_HMR_4700 [cytosol] + 0.00092593 prot_Q9UI17 [extracellular] => dimethylglycine [cytosol] + H2O [cytosol] + NADP+ [cytosol] | several | - | DMGDH | -
(No1) | glyoxalate [cytosol] + H+ [cytosol] + NADPH [cytosol] + 3.3029e-06 prot_Q9UBQ7 [extracellular] => glycolate [cytosol] + NADP+ [cytosol] | several | - | GRHPR | -
(reversible) (No1) | glycolate [cytosol] + NADP+ [cytosol] + 4.1459e-06 prot_Q9UBQ7 [extracellular] => glyoxalate [cytosol] + H+ [cytosol] + NADPH [cytosol] | several | - | GRHPR | -